One subsystem of 861450.3 (emmamglass/ProbioticsAndWomensHealth), a genome-scale metabolic model of Megasphaera geminata F0357: 7 reactions and 5 genes.
The model file names no subsystems; reactions are grouped by the subsystem or pathway that their identifiers have in BiGG, VMH, KEGG or MetaCyc, so a group may be only a fragment of its pathway.
Identifiers like med:MELS_0395 are KEGG genes, often of other species, which seem to stand in for this genome's matching genes.

- Pyridoxal + ATP ⇌ Pyridoxal phosphate + ADP + H+ in the cytosol. Rxnbwi-11.D (EC 2.7.1.35), encoded by med:MELS_0395.
- Pyridoxol + ATP ⇌ Pyridoxine phosphate + ADP + H+ in the cytosol. 2.7.1.35 (Plastidal) (EC 2.7.1.-), encoded by med:MELS_0395.
- PM + ATP ⇌ Pyridoxamine phosphate + ADP + H+ in the cytosol. 2.7.1.35 (Plastidal), encoded by med:MELS_0395.
- 4-(Phosphonooxy)-threonine + 2-Oxoglutarate ⇌ 2-Oxo-3-hydroxy-4-phosphobutanoate + L-Glutamate in the cytosol. O-Phospho-4-hydroxy-L-threonine:2-oxoglutarate aminotransferase (EC 2.6.1.52), encoded by mhw:ACT01_01580 or med:MELS_0903.
- H2O + 4-(Phosphonooxy)-threonine → 4-Hydroxy-L-threonine + Phosphate in the cytosol. O-Phospho-4-hydroxy-L-threonine phospho-lyase (adding water) (EC 4.2.3.1), encoded by med:MELS_1583.
- NAD + 4-(Phosphonooxy)-threonine ⇌ 2-Amino-3-oxo-4-phosphonooxybutyrate + NADH + H+ in the cytosol. NAD-dependent threonine 4-phosphate dehydrogenase (EC 1.1.1.262), encoded by rhj:HZY79_12550.
- H+ + 2-Amino-3-oxo-4-phosphonooxybutyrate → 3-Amino-2-oxopropyl phosphate + CO2 in the cytosol. rxn05116, encoded by rhj:HZY79_12550.

Subsystem: Vitamin B6 metabolism